Pathway: O-Antigen nucleotide sugar biosynthesis - Rhizobium leguminosarum bv. trifolii WSM1325
KEGG pathway rlg00541
Organism: Rhizobium leguminosarum bv. trifolii WSM1325 (Prokaryotes > Bacteria > Alphaproteobacteria > Rhizobium)
Genes are placed on KEGG's reference pathway by orthology. The organism may not use every step.
Class: Metabolism > Glycan biosynthesis and metabolism

dTDP-L-Rha biosynthesis, Glc-1P => dTDP-L-Rha (module M00793, complete in this genome)
(1) D-Glucose 1-phosphate => dTDP-glucose. dTTP + D-Glucose 1-phosphate <=> Diphosphate + dTDP-glucose (R02328, EC 2.7.7.24). Catalysed by glucose-1-phosphate thymidylyltransferase: Rleg_1270, Rleg_0434.
(2) dTDP-glucose => dTDP-4-oxo-6-deoxy-D-glucose. dTDP-glucose <=> dTDP-4-oxo-6-deoxy-D-glucose + H2O (R06513, EC 4.2.1.46). Catalysed by dTDP-glucose 4,6-dehydratase: Rleg_1272.
(3) dTDP-4-oxo-6-deoxy-D-glucose <=> dTDP-4-dehydro-beta-L-rhamnose (R06514, EC 5.1.3.13). Catalysed by dTDP-4-dehydrorhamnose 3,5-epimerase: Rleg_1273, Rleg_0437, Rleg_4508.
(4) dTDP-4-dehydro-beta-L-rhamnose => dTDP-L-rhamnose. dTDP-L-rhamnose + NADP+ <=> dTDP-4-dehydro-beta-L-rhamnose + NADPH + H+ (R02777, EC 1.1.1.133). Catalysed by dTDP-4-dehydrorhamnose reductase: Rleg_1271, Rleg_0435.

UDP-QuiNAc biosynthesis, UDP-GlcNAc => UDP-QuiNAc (module M01009, complete in this genome)
(1) UDP-N-acetyl-alpha-D-glucosamine => UDP-2-acetamido-4-dehydro-2,6-dideoxyglucose. UDP-N-acetyl-alpha-D-glucosamine <=> UDP-2-acetamido-4-dehydro-2,6-dideoxyglucose + H2O (R10266, EC 4.2.1.135). Catalysed by UDP-N-acetylglucosamine 4,6-dehydratase: Rleg_6005.
(2) UDP-2-acetamido-4-dehydro-2,6-dideoxyglucose => UDP-2-acetamido-2,6-dideoxy-alpha-D-glucose. UDP-2-acetamido-4-dehydro-2,6-dideoxyglucose + NADPH + H+ <=> UDP-2-acetamido-2,6-dideoxy-alpha-D-glucose + NADP+ (R12556, EC 1.1.1.426). Catalysed by UDP-N-acetyl-alpha-D-quinovosamine dehydrogenase: Rleg_2851. Alternatively: UDP-2-acetamido-4-dehydro-2,6-dideoxyglucose + NADH + H+ <=> UDP-2-acetamido-2,6-dideoxy-alpha-D-glucose + NAD+ (R12760, EC 1.1.1.426). Catalysed by UDP-N-acetyl-alpha-D-quinovosamine dehydrogenase: Rleg_2851.

GDP-L-Fuc biosynthesis, GDP-Man => GDP-L-Fuc (module M01016, complete in this genome)
(1) GDP-mannose => GDP-4-dehydro-6-deoxy-D-mannose. GDP-mannose <=> GDP-4-dehydro-6-deoxy-D-mannose + H2O (R00888, EC 4.2.1.47). Catalysed by GDPmannose 4,6-dehydratase: Rleg_0439, Rleg_6237.
(2) GDP-4-dehydro-6-deoxy-D-mannose => GDP-L-fucose. GDP-L-fucose + NADP+ <=> GDP-4-dehydro-6-deoxy-D-mannose + NADPH + H+ (R05692, EC 1.1.1.271). Catalysed by GDP-L-fucose synthase: Rleg_0438, Rleg_6238.

CDP-Tyv biosynthesis, Glc-1P => CDP-Par => CDP-Tyv (module M01029, partly present)
(1) D-Glucose 1-phosphate <=> CDP-glucose. CTP + D-Glucose 1-phosphate <=> Diphosphate + CDP-glucose (R00956, EC 2.7.7.33). Catalysed by glucose-1-phosphate cytidylyltransferase: Rleg_4511.
(2) CDP-glucose => CDP-4-dehydro-6-deoxy-D-glucose. CDP-glucose <=> CDP-4-dehydro-6-deoxy-D-glucose + H2O (R02426, EC 4.2.1.45). Catalysed by CDP-glucose 4,6-dehydratase: Rleg_4510.
(3) CDP-4-dehydro-6-deoxy-D-glucose => CDP-4-dehydro-3,6-dideoxy-D-glucose. Reaction R03391 or R03392. No gene is listed for this step.
(4) CDP-4-dehydro-3,6-dideoxy-D-glucose => CDP-3,6-dideoxy-D-glucose. Reaction R04265. No gene is listed for this step.
(5) CDP-3,6-dideoxy-D-glucose <=> CDP-3,6-dideoxy-D-mannose (R04266, EC 5.1.3.10). Catalysed by CDP-paratose 2-epimerase: Rleg_5580.

GDP-D-Rha4N biosynthesis, Fru-6P => GDP-D-Rha4N (module M01006, partly present)
(1) D-Fructose 6-phosphate => D-Mannose 6-phosphate. Reaction R00772. No gene is listed for this step.
(2) D-Mannose 6-phosphate <=> D-Mannose 1-phosphate (R01818, EC 5.4.2.8). Catalysed by phosphomannomutase: Rleg_3242.
(3) D-Mannose 1-phosphate <=> GDP-mannose. GTP + D-Mannose 1-phosphate <=> Diphosphate + GDP-mannose (R00885, EC 2.7.7.13). Catalysed by mannose-1-phosphate guanylyltransferase: Rleg_3243.
(4) GDP-mannose => GDP-4-dehydro-6-deoxy-D-mannose. Reaction R00888 (Rleg_0439, Rleg_6237), as in step 1 of module M01016.
(5) GDP-4-dehydro-6-deoxy-D-mannose => GDP-4-amino-4,6-dideoxy-alpha-D-mannose. GDP-4-amino-4,6-dideoxy-alpha-D-mannose + 2-Oxoglutarate <=> GDP-4-dehydro-6-deoxy-D-mannose + L-Glutamate (R10460, EC 2.6.1.102). Catalysed by perosamine synthetase: Rleg_4504, Rleg_4947.

Further reactions
  UDP-glucose => UDP-glucuronate. UDP-glucose + H2O + 2 NAD+ <=> UDP-glucuronate + 2 NADH + 2 H+ (R00286, EC 1.1.1.22). Catalysed by UDPglucose 6-dehydrogenase: Rleg_3235.
  UDP-N-acetyl-alpha-D-glucosamine => UDP-N-acetyl-2-amino-2-deoxy-D-glucuronate. UDP-N-acetyl-alpha-D-glucosamine + 2 NAD+ + H2O <=> UDP-N-acetyl-2-amino-2-deoxy-D-glucuronate + 2 NADH + 2 H+ (R00421, EC 1.1.1.136). Catalysed by UDP-N-acetyl-D-glucosamine dehydrogenase: Rleg_7121.
  UDP-2-acetamido-3-amino-2,3-dideoxy-alpha-D-glucuronate => UDP-2,3-diacetamido-2,3-dideoxy-alpha-D-glucuronate. Acetyl-CoA + UDP-2-acetamido-3-amino-2,3-dideoxy-alpha-D-glucuronate <=> CoA + UDP-2,3-diacetamido-2,3-dideoxy-alpha-D-glucuronate (R10100, EC 2.3.1.201). Catalysed by UDP-2-acetamido-3-amino-2,3-dideoxy-glucuronate N-acetyltransferase: Rleg_6224.
  D-Glucose 1-phosphate <=> UDP-glucose. UTP + D-Glucose 1-phosphate <=> Diphosphate + UDP-glucose (R00289, EC 2.7.7.9). Catalysed by UTP--glucose-1-phosphate uridylyltransferase: Rleg_3611.
  N-Acetyl-alpha-D-glucosamine 1-phosphate => UDP-N-acetyl-alpha-D-glucosamine. UTP + N-Acetyl-alpha-D-glucosamine 1-phosphate <=> Diphosphate + UDP-N-acetyl-alpha-D-glucosamine (R00416, EC 2.7.7.23). Catalysed by bifunctional UDP-N-acetylglucosamine pyrophosphorylase / glucosamine-1-phosphate N-acetyltransferase: Rleg_1909.

Other genes on the map
  Rleg_0255: UDP-glucose 4-epimerase [K01784; EC 5.1.3.2]
  Rleg_4187: UDP-glucose 4-epimerase [K01784; EC 5.1.3.2]
  Rleg_0448: NAD-dependent epimerase/dehydratase [K01784; EC 5.1.3.2]
  Rleg_3528: NAD-dependent epimerase/dehydratase [K01784; EC 5.1.3.2]
  Rleg_6220: NAD-dependent epimerase/dehydratase [K01784; EC 5.1.3.2]
  Rleg_5685: NAD-dependent epimerase/dehydratase [K01784; EC 5.1.3.2]
  Rleg_5610: UDP-galactopyranose mutase [K01854; EC 5.4.99.9]
  Rleg_3246: NAD-dependent epimerase/dehydratase [K08679; EC 5.1.3.6]

Modules complete in this genome
  dTDP-L-Rha biosynthesis, Glc-1P => dTDP-L-Rha (M00793)
  GDP-L-Fuc biosynthesis, GDP-Man => GDP-L-Fuc (M01016)
  UDP-QuiNAc biosynthesis, UDP-GlcNAc => UDP-QuiNAc (M01009)
